A KEGG organism pathway
Organism: Aggregatimonas sangjinii (Prokaryotes > Bacteria > Bacteroidota > Aggregatimonas)
The steps and any description are KEGG's general ones. This genome's genes are matched to them by orthology.

## Reaction sequence 1
1. UDP-N-acetyl-alpha-D-glucosamine => UDP-N-acetyl-2-amino-2-deoxy-D-glucuronate. UDP-N-acetyl-alpha-D-glucosamine + 2 NAD+ + H2O <=> UDP-N-acetyl-2-amino-2-deoxy-D-glucuronate + 2 NADH + 2 H+ (R00421, EC 1.1.1.136). Catalysed by UDP-N-acetyl-D-glucosamine/UDP-N-acetyl-D-galactosamine dehydrogenase: FGM00_05955.
2. UDP-N-acetyl-2-amino-2-deoxy-D-glucuronate => UDP-2-acetamido-2-deoxy-alpha-D-ribo-hex-3-uluronate. UDP-N-acetyl-2-amino-2-deoxy-D-glucuronate + NAD+ <=> UDP-2-acetamido-2-deoxy-alpha-D-ribo-hex-3-uluronate + NADH + H+ (R10140, EC 1.1.1.335). Catalysed by UDP-N-acetyl-2-amino-2-deoxyglucuronate dehydrogenase: FGM00_16580; UDP-N-acetyl-2-amino-2-deoxyglucuronate dehydrogenase: FGM00_13935.
3. UDP-2-acetamido-2-deoxy-alpha-D-ribo-hex-3-uluronate => UDP-2-acetamido-3-amino-2,3-dideoxy-alpha-D-glucuronate. UDP-2-acetamido-2-deoxy-alpha-D-ribo-hex-3-uluronate + L-Glutamate <=> UDP-2-acetamido-3-amino-2,3-dideoxy-alpha-D-glucuronate + 2-Oxoglutarate (R10141, EC 2.6.1.98). Catalysed by UDP-2-acetamido-2-deoxy-ribo-hexuluronate aminotransferase: FGM00_14600.
4. UDP-2-acetamido-3-amino-2,3-dideoxy-alpha-D-glucuronate => UDP-2,3-diacetamido-2,3-dideoxy-alpha-D-glucuronate. Acetyl-CoA + UDP-2-acetamido-3-amino-2,3-dideoxy-alpha-D-glucuronate <=> CoA + UDP-2,3-diacetamido-2,3-dideoxy-alpha-D-glucuronate (R10100, EC 2.3.1.201). Catalysed by UDP-2-acetamido-3-amino-2,3-dideoxy-glucuronate N-acetyltransferase: FGM00_16575.
5. UDP-2,3-diacetamido-2,3-dideoxy-alpha-D-glucuronate <=> UDP-2,3-diacetamido-2,3-dideoxy-alpha-D-mannuronate (R09600, EC 5.1.3.23). Catalysed by UDP-GlcNAc3NAcA epimerase: FGM00_16585.

## Reaction sequence 2
1. D-Ribulose 5-phosphate => D-Arabinose 5-phosphate. D-Arabinose 5-phosphate <=> D-Ribulose 5-phosphate (R01530, EC 5.3.1.13). Catalysed by arabinose-5-phosphate isomerase: FGM00_11570.
2. D-Arabinose 5-phosphate => 3-Deoxy-D-manno-octulosonate 8-phosphate. 3-Deoxy-D-manno-octulosonate 8-phosphate + Orthophosphate <=> Phosphoenolpyruvate + D-Arabinose 5-phosphate + H2O (R03254, EC 2.5.1.55). Catalysed by 2-dehydro-3-deoxyphosphooctonate aldolase (KDO 8-P synthase): FGM00_12780.
3. 3-Deoxy-D-manno-octulosonate 8-phosphate => 3-Deoxy-D-manno-octulosonate. 3-Deoxy-D-manno-octulosonate 8-phosphate + H2O <=> 3-Deoxy-D-manno-octulosonate + Orthophosphate (R03350, EC 3.1.3.45). Catalysed by 3-deoxy-D-manno-octulosonate 8-phosphate phosphatase (KDO 8-P phosphatase): FGM00_06380.
4. 3-Deoxy-D-manno-octulosonate => CMP-3-deoxy-D-manno-octulosonate. CTP + 3-Deoxy-D-manno-octulosonate <=> Diphosphate + CMP-3-deoxy-D-manno-octulosonate (R03351, EC 2.7.7.38). Catalysed by 3-deoxy-manno-octulosonate cytidylyltransferase (CMP-KDO synthetase): kdsB (FGM00_04460).

## Reaction sequence 3
1. D-Glucose 1-phosphate => dTDP-glucose. dTTP + D-Glucose 1-phosphate <=> Diphosphate + dTDP-glucose (R02328, EC 2.7.7.24). Catalysed by glucose-1-phosphate thymidylyltransferase: rfbA (FGM00_17735).
2. dTDP-glucose => dTDP-4-oxo-6-deoxy-D-glucose. dTDP-glucose <=> dTDP-4-oxo-6-deoxy-D-glucose + H2O (R06513, EC 4.2.1.46). Catalysed by dTDP-glucose 4,6-dehydratase: FGM00_17650, rfbB (FGM00_17740).
3. dTDP-4-oxo-6-deoxy-D-glucose <=> dTDP-4-dehydro-beta-L-rhamnose (R06514, EC 5.1.3.13). Catalysed by dTDP-4-dehydrorhamnose 3,5-epimerase: rfbC (FGM00_17730).
4. dTDP-4-dehydro-beta-L-rhamnose => dTDP-L-rhamnose. dTDP-L-rhamnose + NADP+ <=> dTDP-4-dehydro-beta-L-rhamnose + NADPH + H+ (R02777, EC 1.1.1.133). Catalysed by dTDP-4-dehydrorhamnose reductase: rfbD (FGM00_17725).

## Reaction sequence 4
1. UDP-N-acetyl-alpha-D-glucosamine => UDP-2-acetamido-2,6-dideoxy-beta-L-arabino-hexos-4-ulose. UDP-N-acetyl-alpha-D-glucosamine <=> UDP-2-acetamido-2,6-dideoxy-beta-L-arabino-hexos-4-ulose + H2O (R09697, EC 4.2.1.115). Catalysed by UDP-N-acetylglucosamine 4,6-dehydratase: FGM00_01215.
2. UDP-2-acetamido-2,6-dideoxy-beta-L-arabino-hexos-4-ulose <=> UDP-2-acetamido-2,6-dideoxy-beta-L-lyxo-4-hexulose (R12553, EC 1.1.1.367). Catalysed by UDP-2-acetamido-2,6-beta-L-arabino-hexul-4-ose reductase: FGM00_01225.
3. UDP-2-acetamido-2,6-dideoxy-beta-L-lyxo-4-hexulose => UDP-2-acetamido-2,6-dideoxy-beta-L-talose. UDP-2-acetamido-2,6-dideoxy-beta-L-lyxo-4-hexulose + NADPH + H+ <=> UDP-2-acetamido-2,6-dideoxy-beta-L-talose + NADP+ (R12552, EC 1.1.1.367). Catalysed by UDP-2-acetamido-2,6-beta-L-arabino-hexul-4-ose reductase: FGM00_01225.
4. UDP-2-acetamido-2,6-dideoxy-beta-L-talose <=> UDP-N-acetyl-beta-L-fucosamine (R10676, EC 5.1.3.28). Catalysed by UDP-N-acetyl-L-fucosamine synthase: FGM00_01230.

## Reaction sequence 5
1. UDP-N-acetyl-alpha-D-glucosamine => UDP-N-acetyl-2-amino-2-deoxy-D-glucuronate. Reaction R00421 (FGM00_05955), as in step 1 of reaction sequence 1.
2. UDP-N-acetyl-2-amino-2-deoxy-D-glucuronate <=> UDP-N-acetyl-D-galactosaminuronic acid (R08706, EC 5.1.3.45). Catalysed by UDP-N-acetylglucosamine/UDP-N-acetyl-alpha-D-glucosaminouronate 4-epimerase: FGM00_05970.
3. From the substrate of step 1: UDP-N-acetyl-alpha-D-glucosamine <=> UDP-N-acetyl-D-galactosamine (R00418, EC 5.1.3.7). Catalysed by UDP-N-acetylglucosamine/UDP-N-acetyl-alpha-D-glucosaminouronate 4-epimerase: FGM00_05970.
4. UDP-N-acetyl-D-galactosamine => UDP-N-acetyl-D-galactosaminuronic acid. UDP-N-acetyl-D-galactosamine + 2 NAD+ + H2O <=> UDP-N-acetyl-D-galactosaminuronic acid + 2 NADH + 2 H+ (R06894, EC 1.1.1.-). Catalysed by UDP-N-acetyl-D-glucosamine/UDP-N-acetyl-D-galactosamine dehydrogenase: FGM00_05955.

## Reaction sequence 6
1. D-Fructose 6-phosphate <=> D-Mannose 6-phosphate. D-Mannose 6-phosphate <=> D-Fructose 6-phosphate (R00772, EC 5.3.1.8). Catalysed by mannose-6-phosphate isomerase: FGM00_03650.
2. D-Mannose 6-phosphate <=> D-Mannose 1-phosphate (R01818, EC 5.4.2.8). Catalysed by phosphomannomutase: glmM (FGM00_07750).
3. D-Mannose 1-phosphate => GDP-mannose. GTP + D-Mannose 1-phosphate <=> Diphosphate + GDP-mannose (R00885, EC 2.7.7.13). Catalysed by mannose-1-phosphate guanylyltransferase: FGM00_01895.

## Reaction sequence 7
1. GDP-mannose => GDP-4-dehydro-6-deoxy-D-mannose. GDP-mannose <=> GDP-4-dehydro-6-deoxy-D-mannose + H2O (R00888, EC 4.2.1.47). Catalysed by GDPmannose 4,6-dehydratase: gmd (FGM00_01245).
2. GDP-4-dehydro-6-deoxy-D-mannose => GDP-L-fucose. GDP-L-fucose + NADP+ <=> GDP-4-dehydro-6-deoxy-D-mannose + NADPH + H+ (R05692, EC 1.1.1.271). Catalysed by GDP-L-fucose synthase: FGM00_01240.

## Reaction sequence 8
1. UDP-glucose => UDP-glucuronate. UDP-glucose + H2O + 2 NAD+ <=> UDP-glucuronate + 2 NADH + 2 H+ (R00286, EC 1.1.1.22). Catalysed by UDPglucose 6-dehydrogenase: FGM00_05960.
2. UDP-glucuronate <=> UDP-D-galacturonate (R01385, EC 5.1.3.6). Catalysed by UDP-glucuronate 4-epimerase: FGM00_05985.

## Reaction sequence 9
1. UDP-N-acetyl-alpha-D-glucosamine <=> UDP-N-acetyl-D-mannosamine (R00420, EC 5.1.3.14). Catalysed by UDP-N-acetylglucosamine 2-epimerase (non-hydrolysing): FGM00_01120, FGM00_17715.
2. UDP-N-acetyl-D-mannosamine => UDP-N-acetyl-D-mannosaminouronate. UDP-N-acetyl-D-mannosamine + 2 NAD+ + H2O <=> UDP-N-acetyl-D-mannosaminouronate + 2 NADH + 2 H+ (R03317, EC 1.1.1.336). Catalysed by UDP-N-acetyl-D-mannosaminuronic acid dehydrogenase: wecC (FGM00_17710).

## Reaction sequence 10 (genes listed for only part of it)
1. D-Fructose 6-phosphate => D-Glucosamine 6-phosphate. L-Glutamine + D-Fructose 6-phosphate <=> L-Glutamate + D-Glucosamine 6-phosphate (R00768, EC 2.6.1.16). Catalysed by glutamine---fructose-6-phosphate transaminase (isomerizing): glmS (FGM00_19300).
2. D-Glucosamine 6-phosphate => alpha-D-Glucosamine 1-phosphate. Reaction R02060. No gene is listed for this step.
3. alpha-D-Glucosamine 1-phosphate => N-Acetyl-alpha-D-glucosamine 1-phosphate. Reaction R05332. No gene is listed for this step.
4. N-Acetyl-alpha-D-glucosamine 1-phosphate => UDP-N-acetyl-alpha-D-glucosamine. Reaction R00416. No gene is listed for this step.
5. UDP-N-acetyl-alpha-D-glucosamine => UDP-N-acetyl-3-(1-carboxyvinyl)-D-glucosamine. Phosphoenolpyruvate + UDP-N-acetyl-alpha-D-glucosamine <=> UDP-N-acetyl-3-(1-carboxyvinyl)-D-glucosamine + Orthophosphate (R00660, EC 2.5.1.7). Catalysed by UDP-N-acetylglucosamine 1-carboxyvinyltransferase: murA (FGM00_06230).
6. UDP-N-acetyl-3-(1-carboxyvinyl)-D-glucosamine => UDP-N-acetylmuramate. UDP-N-acetylmuramate + NAD+ <=> UDP-N-acetyl-3-(1-carboxyvinyl)-D-glucosamine + NADH + H+ (R03191, EC 1.3.1.98). Catalysed by UDP-N-acetylmuramate dehydrogenase: murB (FGM00_03160). Alternatively: UDP-N-acetylmuramate + NADP+ <=> UDP-N-acetyl-3-(1-carboxyvinyl)-D-glucosamine + NADPH + H+ (R03192, EC 1.3.1.98). Catalysed by UDP-N-acetylmuramate dehydrogenase: murB.

## Reaction sequence 11 (genes listed for only part of it)
1. alpha-D-Glucose => alpha-D-Glucose 6-phosphate. Polyphosphate + alpha-D-Glucose <=> Polyphosphate + alpha-D-Glucose 6-phosphate (R02189, EC 2.7.1.63). Catalysed by polyphosphate glucokinase: FGM00_12735.
2. alpha-D-Glucose 6-phosphate => D-Glucose 1-phosphate. D-Glucose 1-phosphate <=> alpha-D-Glucose 6-phosphate (R00959, EC 5.4.2.2). Catalysed by phosphoglucomutase: FGM00_09665.
3. D-Glucose 1-phosphate => UDP-glucose. Reaction R00289. No gene is listed for this step.

## Further reactions
  1,6-Anhydro-N-acetyl-beta-muramate => N-Acetylmuramic acid 6-phosphate. ATP + 1,6-Anhydro-N-acetyl-beta-muramate + H2O <=> ADP + N-Acetylmuramic acid 6-phosphate (R12755, EC 2.7.1.170). Catalysed by anhydro-N-acetylmuramic acid kinase: FGM00_05710.
  alpha-D-Galactose => alpha-D-Galactose 1-phosphate. ATP + alpha-D-Galactose <=> ADP + alpha-D-Galactose 1-phosphate (R01092, EC 2.7.1.6). Catalysed by galactokinase: galK (FGM00_05550).
  UDP-glucose <=> UDP-alpha-D-galactose (R00291, EC 5.1.3.2). Catalysed by UDP-glucose 4-epimerase: galE (FGM00_14595).
  alpha-D-Glucose 6-phosphate <=> D-Fructose 6-phosphate (R13199, EC 5.3.1.9). Catalysed by glucose-6-phosphate isomerase: FGM00_19150.
  D-Fructose => D-Fructose 6-phosphate. ATP + D-Fructose <=> ADP + D-Fructose 6-phosphate (R00760, EC 2.7.1.4). Catalysed by fructokinase: FGM00_18870.

Name of this pathway: Biosynthesis of nucleotide sugars - Aggregatimonas sangjinii
KEGG pathway asag01250
Class: Pathway map

## Modules complete in this genome
  CMP-KDO biosynthesis, ribulose-5P => CMP-KDO (M00063)
  dTDP-L-Rha biosynthesis, Glc-1P => dTDP-L-Rha (M00793)
  UDP-L-FucNAc biosynthesis, UDP-GlcNAc => UDP-L-FucNAc (M00923)
  GDP-L-Fuc biosynthesis, GDP-Man => GDP-L-Fuc (M01016)
  UDP-GalNAcA biosynthesis, UDP-GlcNAc => UDP-GalNAcA (M01036)
  UDP-GlcA/GalA biosynthesis, UDP-Glc => UDP-GlcA => UDP-GalA (M00999)
  UDP-ManNAc3NAcA biosynthesis, UDP-GlcNAc => UDP-ManNAc3NAcA (M01035)
  UDP-ManNAcA biosynthesis, UDP-GlcNAc => UDP-ManNAcA (M01014)
  GDP-Man biosynthesis, Fru-6P => GDP-Man (M01000)
